model_tgondii_dss (BioSystemsUM/merlinv4_paper): Carbon fixation pathways in prokaryotes
Organism: Toxoplasma gondii ME49
14 reactions and 20 genes.

1. ATP + Acetate + CoA <=> AMP + Diphosphate + Acetyl-CoA (R00235__in), EC 6.2.1.1
   Acetate + ATP + CoA ⇌ Diphosphate + AMP + Acetyl-CoA  (inside)
   Genes: TGME49_266640 or TGME49_232580

2. ATP + Acetyl-CoA + HCO3- <=> ADP + Orthophosphate + Malonyl-CoA (R00742__in), EC 6.4.1.2
   ATP + HCO3- + Acetyl-CoA ⇌ ADP + Malonyl-CoA + Orthophosphate  (inside)
   Genes: ACC1 [TGME49_221320] or ACC2 [TGME49_218560]

3. 2 Acetyl-CoA <=> CoA + Acetoacetyl-CoA (R00238__in), EC 2.3.1.9, 2.3.1.16
   2 Acetyl-CoA ⇌ Acetoacetyl-CoA + CoA  (inside)
   Genes: TGME49_273740 or TGME49_301120

4. ATP + Citrate + CoA <=> ADP + Orthophosphate + Acetyl-CoA + Oxaloacetate (R00352__in), EC 2.3.3.8
   ATP + Citrate + CoA ⇌ ADP + Orthophosphate + Oxaloacetate + Acetyl-CoA  (inside)
   Genes: TGME49_223840

5. (S)-Malate + NAD+ <=> Oxaloacetate + NADH + H+ (R00342__in), EC 1.1.1.37, 1.1.1.299
   NAD+ + (S)-Malate ⇌ H+ + NADH + Oxaloacetate  (inside)
   Genes: LDH2 [TGME49_291040] or MDH [TGME49_318430] or LDH1 [TGME49_232350]

6. ATP + Pyruvate + HCO3- <=> ADP + Orthophosphate + Oxaloacetate (R00344__in), EC 6.4.1.1
   ATP + Pyruvate + HCO3- ⇌ ADP + Orthophosphate + Oxaloacetate  (inside)
   Genes: TGME49_284190

7. 5,10-Methylenetetrahydrofolate + NADP+ <=> 5,10-Methenyltetrahydrofolate + NADPH (R01220__in), EC 1.5.1.5
   NADP+ + 5,10-Methylenetetrahydrofolate ⇌ 5,10-Methenyltetrahydrofolate + NADPH  (inside)
   Genes: TGME49_257625

8. 3-Hydroxypropionyl-CoA <=> Propenoyl-CoA + H2O (R03045__in), EC 4.2.1.116, 4.2.1.17
   3-Hydroxypropionyl-CoA ⇌ H2O + Propenoyl-CoA  (inside)
   Genes: TGME49_317705

9. Isocitrate <=> cis-Aconitate + H2O (R01900__in), EC 4.2.1.3
   Isocitrate ⇌ H2O + cis-Aconitate  (inside)
   Genes: TGME49_226730

10. Citrate <=> cis-Aconitate + H2O (R01325__in), EC 4.2.1.3
   Citrate ⇌ H2O + cis-Aconitate  (inside)
   Genes: TGME49_226730

11. ATP + Succinate + CoA <=> ADP + Orthophosphate + Succinyl-CoA (R00405__in), EC 6.2.1.5
   ATP + Succinate + CoA ⇌ ADP + Orthophosphate + Succinyl-CoA  (inside)
   Genes: TGME49_309752 and SCSA [TGME49_290600]

12. (S)-Malate <=> Fumarate + H2O (R01082__in), EC 4.2.1.2
   (S)-Malate ⇌ H2O + Fumarate  (inside)
   Genes: TGME49_267330

13. (S)-3-Hydroxybutanoyl-CoA <=> Crotonoyl-CoA + H2O (R03026__in), EC 4.2.1.17
   (S)-3-Hydroxybutanoyl-CoA ⇌ H2O + Crotonoyl-CoA  (inside)
   Genes: TGME49_242390 or TGME49_317705

14. Isocitrate + NADP+ <=> 2-Oxoglutarate + CO2 + NADPH + H+ (R00267__in), EC 1.1.1.42
   NADP+ + Isocitrate ⇌ H+ + NADPH + 2-Oxoglutarate + CO2  (inside)
   Genes: TGME49_266760 or TGME49_313140

Genes: ACC1, ACC2, TGME49_266640, TGME49_232580, TGME49_257625, TGME49_317705, LDH2, MDH, LDH1, TGME49_284190, TGME49_226730, TGME49_309752, SCSA, TGME49_267330, TGME49_242390, TGME49_273740, TGME49_301120, TGME49_223840, TGME49_266760, TGME49_313140